Cell Envelope Biosynthesis in an organism or community that the file does not name
Subsystem of ModelinRefCondition_fad_c (bgoli/cbmpy-dev), a genome-scale metabolic model of an organism or community that the file does not name. It holds 70 reactions.
The model file names no subsystems; reactions are grouped by the subsystem or pathway that their identifiers have in BiGG, VMH, KEGG or MetaCyc, so a group may be only a fragment of its pathway.

1. glutamine-fructose-6-phosphate transaminase, EC 2.6.1.16
   L-Glutamine + D-Fructose 6-phosphate -> L-Glutamate + D-Glucosamine 6-phosphate  (cytosol)

2. phosphoglucosamine mutase, EC 5.4.2.10
   D-Glucosamine 1-phosphate <-> D-Glucosamine 6-phosphate  (cytosol)

3. glutamate racemase, EC 5.1.1.3
   D-Glutamate <-> L-Glutamate  (cytosol)

4. 3-oxoacyl-[acyl-carrier-protein] reductase (n-C4_0), EC 1.1.1.100
   H+ + NADPH + Acetoacetyl-ACP <-> (3R)-3-Hydroxyacyl-[acyl-carrier protein] + NADP+  (cytosol)

5. 3-hydroxyacyl-[acyl-carrier-protein] dehydratase (n-C4_0), EC 4.2.1.58
   (3R)-3-Hydroxyacyl-[acyl-carrier protein] -> H2O + But-2-enoyl-[acyl-carrier protein]  (cytosol)

6. enoyl-[acyl-carrier-protein] reductase (NADPH) (n-C4_0), EC 2.3.1.86
   H+ + But-2-enoyl-[acyl-carrier protein] + NADPH -> NADP+ + Butyryl-ACP (n-C4_0ACP)  (cytosol)

7. 3-oxoacyl-[acyl-carrier-protein] synthase (n-C6_0), EC 2.3.1.86
   H+ + Malonyl-[acyl-carrier protein] + Butyryl-ACP (n-C4_0ACP) -> CO2 + 3-Oxohexanoyl-[acyl-carrier protein] + acyl carrier protein  (cytosol)

8. 3-oxoacyl-[acyl-carrier-protein] reductase (n-C6_0), EC 1.1.1.100, 2.3.1.-, 2.3.1.85
   H+ + NADPH + 3-Oxohexanoyl-[acyl-carrier protein] <-> (R)-3-Hydroxyhexanoyl-[acyl-carrier protein] + NADP+  (cytosol)

9. 3-hydroxyacyl-[acyl-carrier-protein] dehydratase (n-C6_0), EC 2.3.1.-, 2.3.1.85, 2.3.1.86
   (R)-3-Hydroxyhexanoyl-[acyl-carrier protein] -> H2O + trans-Hex-2-enoyl-[acyl-carrier protein]  (cytosol)

10. enoyl-[acyl-carrier-protein] reductase (NADPH) (n-C6_0), EC 2.3.1.86
   H+ + trans-Hex-2-enoyl-[acyl-carrier protein] + NADPH -> NADP+ + Hexanoyl-ACP (n-C6_0ACP)  (cytosol)

11. 3-oxoacyl-[acyl-carrier-protein] synthase (n-C8_0), EC 2.3.1.86
   H+ + Malonyl-[acyl-carrier protein] + Hexanoyl-ACP (n-C6_0ACP) -> CO2 + 3-Oxooctanoyl-[acyl-carrier protein] + acyl carrier protein  (cytosol)

12. 3-oxoacyl-[acyl-carrier-protein] reductase (n-C8_0), EC 1.1.1.100, 2.3.1.-, 2.3.1.85
   H+ + NADPH + 3-Oxooctanoyl-[acyl-carrier protein] <-> (R)-3-Hydroxyoctanoyl-[acyl-carrier protein] + NADP+  (cytosol)

13. 3-hydroxyacyl-[acyl-carrier-protein] dehydratase (n-C8_0), EC 2.3.1.-, 2.3.1.85, 2.3.1.86
   (R)-3-Hydroxyoctanoyl-[acyl-carrier protein] -> H2O + trans-Oct-2-enoyl-[acyl-carrier protein]  (cytosol)

14. enoyl-[acyl-carrier-protein] reductase (NADPH) (n-C8_0), EC 2.3.1.86
   H+ + trans-Oct-2-enoyl-[acyl-carrier protein] + NADPH -> NADP+ + Octanoyl-ACP (n-C8_0ACP)  (cytosol)

15. 3-oxoacyl-[acyl-carrier-protein] synthase (n-C10_0), EC 2.3.1.86
   H+ + Malonyl-[acyl-carrier protein] + Octanoyl-ACP (n-C8_0ACP) -> CO2 + 3-Oxodecanoyl-[acyl-carrier protein] + acyl carrier protein  (cytosol)

16. 3-oxoacyl-[acyl-carrier-protein] reductase (n-C10_0), EC 1.1.1.100, 2.3.1.-, 2.3.1.85
   H+ + 3-Oxodecanoyl-[acyl-carrier protein] + NADPH <-> (R)-3-Hydroxydecanoyl-[acyl-carrier protein] + NADP+  (cytosol)

17. 3-hydroxyacyl-[acyl-carrier-protein] dehydratase (n-C10_0), EC 2.3.1.-, 2.3.1.85, 2.3.1.86
   (R)-3-Hydroxydecanoyl-[acyl-carrier protein] -> H2O + trans-Dec-2-enoyl-[acyl-carrier protein]  (cytosol)

18. enoyl-[acyl-carrier-protein] reductase (NADPH) (n-C10_0), EC 2.3.1.86
   H+ + trans-Dec-2-enoyl-[acyl-carrier protein] + NADPH -> NADP+ + Decanoyl-ACP (n-C10_0ACP)  (cytosol)

19. 3-oxoacyl-[acyl-carrier-protein] synthase (n-C12_0), EC 2.3.1.86
   H+ + Malonyl-[acyl-carrier protein] + Decanoyl-ACP (n-C10_0ACP) -> CO2 + 3-Oxododecanoyl-[acyl-carrier protein] + acyl carrier protein  (cytosol)

20. 3-oxoacyl-[acyl-carrier-protein] reductase (n-C12_0), EC 1.1.1.100, 2.3.1.-, 2.3.1.85
   H+ + NADPH + 3-Oxododecanoyl-[acyl-carrier protein] <-> (R)-3-Hydroxydodecanoyl-[acyl-carrier protein] + NADP+  (cytosol)

21. 3-hydroxyacyl-[acyl-carrier-protein] dehydratase (n-C12_0), EC 2.3.1.-, 2.3.1.85, 2.3.1.86
   (R)-3-Hydroxydodecanoyl-[acyl-carrier protein] -> H2O + trans-Dodec-2-enoyl-[acyl-carrier protein]  (cytosol)

22. enoyl-[acyl-carrier-protein] reductase (NADPH) (n-C12_0), EC 2.3.1.86
   H+ + trans-Dodec-2-enoyl-[acyl-carrier protein] + NADPH -> NADP+ + Dodecanoyl-ACP (n-C12_0ACP)  (cytosol)

23. 3-oxoacyl-[acyl-carrier-protein] synthase (n-C14_0), EC 2.3.1.86
   H+ + Malonyl-[acyl-carrier protein] + Dodecanoyl-ACP (n-C12_0ACP) -> CO2 + 3-Oxotetradecanoyl-[acyl-carrier protein] + acyl carrier protein  (cytosol)

24. 3-oxoacyl-[acyl-carrier-protein] reductase (n-C14_0), EC 1.1.1.100, 2.3.1.-, 2.3.1.85
   H+ + NADPH + 3-Oxotetradecanoyl-[acyl-carrier protein] -> (R)-3-Hydroxytetradecanoyl-[acyl-carrier protein] + NADP+  (cytosol)

25. 3-hydroxyacyl-[acyl-carrier-protein] dehydratase (n-C14_0), EC 2.3.1.-, 2.3.1.85, 2.3.1.86
   (R)-3-Hydroxytetradecanoyl-[acyl-carrier protein] -> H2O + trans-Tetradec-2-enoyl-[acyl-carrier protein]  (cytosol)

26. enoyl-[acyl-carrier-protein] reductase (NADPH) (n-C14_0), EC 2.3.1.86
   H+ + trans-Tetradec-2-enoyl-[acyl-carrier protein] + NADPH -> NADP+ + Myristoyl-ACP (n-C14_0ACP)  (cytosol)

27. 3-oxoacyl-[acyl-carrier-protein] synthase (n-C16_0), EC 2.3.1.86
   H+ + Malonyl-[acyl-carrier protein] + Myristoyl-ACP (n-C14_0ACP) -> CO2 + 3-Oxohexadecanoyl-[acyl-carrier protein] + acyl carrier protein  (cytosol)

28. 3-oxoacyl-[acyl-carrier-protein] reductase (n-C16_0), EC 1.1.1.100, 2.3.1.-, 2.3.1.85
   H+ + NADPH + 3-Oxohexadecanoyl-[acyl-carrier protein] <-> R-3-hydroxypalmitoyl-[acyl-carrier protein] + NADP+  (cytosol)

29. 3-hydroxyacyl-[acyl-carrier-protein] dehydratase (n-C16_0), EC 2.3.1.-, 2.3.1.85, 2.3.1.86
   R-3-hydroxypalmitoyl-[acyl-carrier protein] -> H2O + trans-Hexadec-2-enoyl-[acyl-carrier protein]  (cytosol)

30. enoyl-[acyl-carrier-protein] reductase (NADPH) (n-C16_0), EC 1.3.1.10
   H+ + trans-Hexadec-2-enoyl-[acyl-carrier protein] + NADPH -> NADP+ + Palmitoyl-ACP (n-C16_0ACP)  (cytosol)

31. 3-oxoacyl-[acyl-carrier-protein] synthase (n-C18_0), EC 2.3.1.41
   H+ + Malonyl-[acyl-carrier protein] + Palmitoyl-ACP (n-C16_0ACP) -> CO2 + 3-Oxooctadecanoyl-[acyl-carrier protein] + acyl carrier protein  (cytosol)

32. 3-oxoacyl-[acyl-carrier-protein] reductase (n-C18_0), EC 1.1.1.100
   H+ + NADPH + 3-Oxooctadecanoyl-[acyl-carrier protein] -> (R)-3-Hydroxyoctadecanoyl-[acyl-carrier protein] + NADP+  (cytosol)

33. 3-hydroxyacyl-[acyl-carrier-protein] dehydratase (n-C18_0), EC 2.3.1.-, 4.2.1.-, 4.2.1.61
   (R)-3-Hydroxyoctadecanoyl-[acyl-carrier protein] -> H2O + trans-octadec-2-enoyl-[acyl-carrier protein]  (cytosol)

34. enoyl-[acyl-carrier-protein] reductase (NADPH) (n-C18_0), EC 1.3.1.10
   H+ + trans-octadec-2-enoyl-[acyl-carrier protein] + NADPH -> NADP+ + Octadecanoyl-ACP (n-C18_0ACP)  (cytosol)

35. trans-2-decenoyl-ACP isomerase
   trans-Dec-2-enoyl-[acyl-carrier protein] <-> cis-dec-3-enoyl-[acyl-carrier protein] (n-C10_1)  (cytosol)

36. 3-oxoacyl-[acyl-carrier-protein] synthase (n-C12_1), EC 2.3.1.41
   H+ + Malonyl-[acyl-carrier protein] + cis-dec-3-enoyl-[acyl-carrier protein] (n-C10_1) -> CO2 + 3-oxo-cis-dodec-5-enoyl-[acyl-carrier protein] + acyl carrier protein  (cytosol)

37. 3-oxoacyl-[acyl-carrier-protein] reductase (n-C12_1), EC 1.1.1.100
   H+ + NADPH + 3-oxo-cis-dodec-5-enoyl-[acyl-carrier protein] -> (R)-3-hydroxy-cis-dodec-5-enoyl-[acyl-carrier protein] + NADP+  (cytosol)

38. 3-hydroxyacyl-[acyl-carrier-protein] dehydratase (n-C12_1), EC 4.2.1.61
   (R)-3-hydroxy-cis-dodec-5-enoyl-[acyl-carrier protein] -> H2O + trans-3-cis-5-dodecenoyl-[acyl-carrier protein]  (cytosol)

39. enoyl-[acyl-carrier-protein] reductase (NADPH) (n-C12_1), EC 1.3.1.10
   H+ + trans-3-cis-5-dodecenoyl-[acyl-carrier protein] + NADPH -> NADP+ + cis-dodec-5-enoyl-[acyl-carrier protein] (n-C12_1)  (cytosol)

40. 3-oxoacyl-[acyl-carrier-protein] synthase (n-C14_1), EC 2.3.1.41
   H+ + Malonyl-[acyl-carrier protein] + cis-dodec-5-enoyl-[acyl-carrier protein] (n-C12_1) -> CO2 + 3-oxo-cis-myristol-7-eoyl-[acyl-carrier protein] + acyl carrier protein  (cytosol)

41. 3-oxoacyl-[acyl-carrier-protein] reductase (n-C14_1), EC 1.1.1.100
   H+ + NADPH + 3-oxo-cis-myristol-7-eoyl-[acyl-carrier protein] -> (R)-3-hydroxy-cis-myristol-7-eoyl-[acyl-carrier protein] + NADP+  (cytosol)

42. 3-hydroxyacyl-[acyl-carrier-protein] dehydratase (n-C14_1), EC 4.2.1.61
   (R)-3-hydroxy-cis-myristol-7-eoyl-[acyl-carrier protein] -> H2O + trans-3-cis-7-myristoleoyl-[acyl-carrier protein]  (cytosol)

43. enoyl-[acyl-carrier-protein] reductase (NADPH) (n-C14_1), EC 1.3.1.10
   H+ + trans-3-cis-7-myristoleoyl-[acyl-carrier protein] + NADPH -> NADP+ + cis-tetradec-7-enoyl-[acyl-carrier protein] (n-C14_1)  (cytosol)

44. 3-oxoacyl-[acyl-carrier-protein] synthase (n-C16_1), EC 2.3.1.41
   H+ + Malonyl-[acyl-carrier protein] + cis-tetradec-7-enoyl-[acyl-carrier protein] (n-C14_1) -> CO2 + 3-oxo-cis-palm-9-eoyl-[acyl-carrier protein] + acyl carrier protein  (cytosol)

45. 3-oxoacyl-[acyl-carrier-protein] reductase (n-C16_1), EC 1.1.1.100
   H+ + NADPH + 3-oxo-cis-palm-9-eoyl-[acyl-carrier protein] -> (R)-3-hydroxy-cis-palm-9-eoyl-[acyl-carrier protein] + NADP+  (cytosol)

46. 3-hydroxyacyl-[acyl-carrier-protein] dehydratase (n-C16_1), EC 4.2.1.61
   (R)-3-hydroxy-cis-palm-9-eoyl-[acyl-carrier protein] -> H2O + trans-3-cis-9-palmitoleoyl-[acyl-carrier protein]  (cytosol)

47. enoyl-[acyl-carrier-protein] reductase (NADPH) (n-C16_1), EC 1.3.1.10
   H+ + trans-3-cis-9-palmitoleoyl-[acyl-carrier protein] + NADPH -> NADP+ + cis-hexadec-9-enoyl-[acyl-carrier protein] (n-C16_1)  (cytosol)

48. 3-oxoacyl-[acyl-carrier-protein] synthase (n-C18_1), EC 2.3.1.179
   H+ + Malonyl-[acyl-carrier protein] + cis-hexadec-9-enoyl-[acyl-carrier protein] (n-C16_1) -> CO2 + 3-oxo-cis-vacc-11-enoyl-[acyl-carrier protein] + acyl carrier protein  (cytosol)

49. 3-oxoacyl-[acyl-carrier-protein] reductase (n-C18_1), EC 1.1.1.100
   H+ + NADPH + 3-oxo-cis-vacc-11-enoyl-[acyl-carrier protein] -> (R)-3-hydroxy-cis-vacc-11-enoyl-[acyl-carrier protein] + NADP+  (cytosol)

50. 3-hydroxyacyl-[acyl-carrier-protein] dehydratase (n-C18_1), EC 4.2.1.61
   (R)-3-hydroxy-cis-vacc-11-enoyl-[acyl-carrier protein] -> H2O + trans-3-cis-11-vacceoyl-[acyl-carrier protein]  (cytosol)

51. enoyl-[acyl-carrier-protein] reductase (NADPH) (n-C18_1), EC 1.3.1.10
   H+ + trans-3-cis-11-vacceoyl-[acyl-carrier protein] + NADPH -> NADP+ + cis-octadec-11-enoyl-[acyl-carrier protein] (n-C18_1)  (cytosol)

52. D-alanine-D-alanine ligase (reversible), EC 6.3.2.4
   ATP + 2 D-Alanine <-> ADP + H+ + Phosphate + D-Alanyl-D-alanine  (cytosol)

53. UDP-N-acetylmuramoyl-L-alanyl-D-glutamyl-meso-2,6-diaminopimeloyl-D-alanyl-D-alanine synthetase, EC 6.3.2.10
   ATP + D-Alanyl-D-alanine + UDP-N-acetylmuramoyl-L-alanyl-D-gamma-glutamyl-meso-2,6-diaminopimelate -> ADP + H+ + Phosphate + UDP-N-acetylmuramoyl-L-alanyl-D-glutamyl-meso-2,6-diaminopimeloyl-D-alanyl-D-alanine  (cytosol)

54. phospho-N-acetylmuramoyl-pentapeptide-transferase (meso-2,6-diaminopimelate), EC 2.7.8.13
   Undecaprenyl phosphate + UDP-N-acetylmuramoyl-L-alanyl-D-glutamyl-meso-2,6-diaminopimeloyl-D-alanyl-D-alanine -> UMP + Undecaprenyl-diphospho-N-acetylmuramoyl-L-alanyl-D-glutamyl-meso-2,6-diaminopimeloyl-D-alanyl-D-alanine  (cytosol)

55. UDP-N-acetylglucosamine-N-acetylmuramyl-(pentapeptide)pyrophosphoryl-undecaprenol N-acetylglucosamine transferase, EC 2.4.1.227
   Undecaprenyl-diphospho-N-acetylmuramoyl-L-alanyl-D-glutamyl-meso-2,6-diaminopimeloyl-D-alanyl-D-alanine + UDP-N-acetyl-D-glucosamine -> H+ + UDP + Undecaprenyl-diphospho-N-acetylmuramoyl-(N-acetylglucosamine)-L-ala-D-glu-meso-2,6-diaminopimeloyl-D-ala-D-ala  (cytosol)

56. mannose-1-phosphate guanylyltransferase(GDP), EC 2.7.7.22
   H+ + GDP + D-Mannose 1-phosphate -> Phosphate + GDP-D-mannose  (cytosol)

57. GDP-D-mannose dehydratase, EC 4.2.1.47
   GDP-D-mannose -> H2O + GDP-4-dehydro-6-deoxy-D-mannose  (cytosol)

58. undecaprenyl-diphosphatase
   H2O + Undecaprenyl diphosphate -> H+ + Phosphate + Undecaprenyl phosphate  (cytosol)

59. glucose-1-phosphate thymidylyltransferase, EC 2.7.7.24
   H+ + dTTP + D-Glucose 1-phosphate -> Diphosphate + dTDPglucose  (cytosol)

60. dTDPglucose 4,6-dehydratase, EC 4.2.1.46
   dTDPglucose -> H2O + dTDP-4-dehydro-6-deoxy-D-glucose  (cytosol)

61. dTDP-4-dehydrorhamnose 3,5-epimerase, EC 5.1.3.13
   dTDP-4-dehydro-6-deoxy-D-glucose -> dTDP-4-dehydro-6-deoxy-L-mannose  (cytosol)

62. dTDP-4-dehydrorhamnose reductase, EC 1.1.1.133
   H+ + NADPH + dTDP-4-dehydro-6-deoxy-L-mannose -> NADP+ + dTDP-L-rhamnose  (cytosol)

63. myo-inositol 1-phosphatase, EC 3.1.3.25
   H2O + 1D-myo-Inositol 1-phosphate -> Phosphate + myo-Inositol  (cytosol)

64. glucosamine-1-phosphate N-acetyltransferase, EC 2.3.1.157, 2.3.1.4
   Acetyl-CoA + D-Glucosamine 1-phosphate -> H+ + CoA + N-Acetyl-D-glucosamine 1-phosphate  (cytosol)

65. UDP-N-acetylglucosamine diphosphorylase, EC 2.7.7.23
   H+ + UTP + N-Acetyl-D-glucosamine 1-phosphate -> Diphosphate + UDP-N-acetyl-D-glucosamine  (cytosol)

66. UDP-N-acetylglucosamine 1-carboxyvinyltransferase, EC 2.5.1.7
   Phosphoenolpyruvate + UDP-N-acetyl-D-glucosamine -> Phosphate + UDP-N-acetyl-3-O-(1-carboxyvinyl)-D-glucosamine  (cytosol)

67. UDP-N-acetylenolpyruvoylglucosamine reductase, EC 1.3.1.98
   H+ + NADPH + UDP-N-acetyl-3-O-(1-carboxyvinyl)-D-glucosamine -> NADP+ + UDP-N-acetylmuramate  (cytosol)

68. UDP-N-acetylmuramoyl-L-alanine synthetase, EC 6.3.2.8
   ATP + L-Alanine + UDP-N-acetylmuramate -> ADP + H+ + Phosphate + UDP-N-acetylmuramoyl-L-alanine  (cytosol)

69. UDP-N-acetylmuramoyl-L-alanyl-D-glutamate synthetase, EC 6.3.2.9
   ATP + D-Glutamate + UDP-N-acetylmuramoyl-L-alanine -> ADP + H+ + Phosphate + UDP-N-acetylmuramoyl-L-alanyl-D-glutamate  (cytosol)

70. UDP-N-acetylmuramoyl-L-alanyl-D-glutamyl-meso-2,6-diaminopimelate synthetase, EC 6.3.2.13
   ATP + meso-2,6-Diaminoheptanedioate + UDP-N-acetylmuramoyl-L-alanyl-D-glutamate -> ADP + H+ + Phosphate + UDP-N-acetylmuramoyl-L-alanyl-D-gamma-glutamyl-meso-2,6-diaminopimelate  (cytosol)